One subsystem of AGORA2 Streptococcus agalactiae MRI Z1 214, a genome-scale metabolic model of Streptococcus agalactiae MRI Z1 214, version 2.01: 3 reactions and 7 genes.

1. Glycodeoxycholate hydrolysis by bile salt hydrolase (EC 3.5.1.24)
   Glycodeoxycholic Acid + H2O → deoxycholic acid + Glycine + H+  (extracellular space)
   Genes: QOR44_RS00735 [WP_001231504.1] or WP_001866146.1 or QOR44_RS09060 [WP_000842268.1] or WP_001254334.1 or SAG0162_RS17835 or SAG0162_RS24420

2. rxn03289
   3alpha,7alpha,12alpha,24-Tetrahydroxy-5beta-cholestanoyl-CoA + NAD+ ⇌ 3alpha,7alpha,12alpha-trihydroxy-24-oxo-5beta-cholestan-26-oyl-CoA(4-) + H+ + NADH  (cytosol)
   Genes: SAG0162_RS19820

3. Taurodeoxycholate hydrolysis by bile salt hydrolase (EC 3.5.1.24)
   H2O + Taurodeoxycholic acid → deoxycholic acid + Taurine  (extracellular space)
   Genes: QOR44_RS09060 [WP_000842268.1] or WP_001866146.1 or QOR44_RS00735 [WP_001231504.1] or SAG0162_RS24420 or SAG0162_RS17835 or WP_001254334.1

Subsystem: Bile acid metabolism